Cell wall biosynthesis in Clostridiaceae nov ERR1022373
Subsystem of AGORA2 Clostridiaceae nov ERR1022373, a genome-scale metabolic model of Clostridiaceae nov ERR1022373, version 2.01. It holds 47 reactions and 20 genes.

reaction | equation | compartment | EC | gene rule | PMID
CDPGLYCGPT: CDP-glycerol polyglycerophosphate glycerophosphotransferase | N-Acetyl-beta-D-mannosaminyl-1,4-N-acetyl-D- glucosaminyldiphosphoundecaprenol + 45 CDPglycerol <-> 45 CMP + 45 H+ + Prenol-45n teichoic acid | cytosol | - | - | -
ALAPGPL: D-alanine-polyphosphoribitol ligase | 45 D-alanine + 45 ATP + Prenol-45n teichoic acid -> 45 AMP + 45 H2O + 45 Diphosphate + Prenol-45n teichoic acid-alanine substituted | cytosol | - | - | -
TECAAE: Teichoic acid D-alanine substituted export | Peptidoglycan polymer (n-1 subunits) + Prenol-45n teichoic acid-alanine substituted <-> glycerol teichoic acid (n=45), linked, D-ala substituted + Undecaprenyl phosphate | cytosol | - | unknown gene and ERR1022373.contigs.RAST.CDS.271 | -
ACGAMT: UDP-N-acetylglucosamine:undecaprenylphosphate N-acetylglucosamine -1-phosphate transferase | UDP-N-acetyl-alpha-D-glucosamine(2-) + Undecaprenyl phosphate -> UMP + Undecaprenyl diphospho N-acetyl-glucosamine | cytosol | 2.7.8.33 | ERR1022373.contigs.RAST.CDS.3255 | -
TECA4S: Minor teichoic acid synthesis (n=30) | H2O + 30 UDP-N-acetyl-D-galactosamine(2-) + 30 UDPglucose <-> minor teichoic acid (acetylgalactosamine glucose phosphate, n=30) + 30 UDP + 30 UMP | cytosol | - | - | -
PAPPT2: phospho-N-acetylmuramoyl-pentapeptide-transferase (gamma-glutamate) | UDP-N-acetylmuramoyl-L-alanyl-gamma-D-glutamyl-L-lysyl-D-alanyl-D-alanine + Undecaprenyl phosphate -> Undecaprenyl-diphospho-N-acetylmuramoyl-L-alanyl-gamma-D-glutamyl-L-lysyl-D-alanyl-D-alanine + UMP | cytosol | 2.7.8.13 | ERR1022373.contigs.RAST.CDS.1828 | -
UAGPT2: UDP-N-acetylglucosamine-N-acetylmuramyl-(pentapeptide)pyrophosphoryl-undecaprenol N-acetylglucosamine transferase | Undecaprenyl-diphospho-N-acetylmuramoyl-L-alanyl-gamma-D-glutamyl-L-lysyl-D-alanyl-D-alanine + UDP-N-acetyl-alpha-D-glucosamine(2-) -> H+ + Undecaprenyl-diphospho-N-acetylmuramoyl-(N-acetylglucosamine)-L-alanyl-gamma-D-glutamyl-L-lysyl-D-alanyl-D-alanine + UDP | cytosol | 2.4.1.227 | ERR1022373.contigs.RAST.CDS.2428 | -
GLNSP2: glutamine synthetase (uaaGgla) | ATP + Ammonium + Undecaprenyl-diphospho-N-acetylmuramoyl-(N-acetylglucosamine)-L-alanyl-gamma-D-glutamyl-L-lysyl-D-alanyl-D-alanine -> ADP + H+ + phosphate + Undecaprenyl-diphospho-N-acetylmuramoyl-(N-acetylglucosamine)-L-alanyl-D-isoglutaminyl-L-lysyl-D-alanyl-D-alanine | cytosol | 6.3.1.2 | ERR1022373.contigs.RAST.CDS.2110 | -
PAPPT3: phospho-N-acetylmuramoyl-pentapeptide-transferase (meso-2,6-diaminopimelate) | Undecaprenyl phosphate + UDP-N-acetylmuramoyl-L-alanyl-D-glutamyl-meso-2,6-diaminopimeloyl-D-alanyl-D-alanine -> Undecaprenyl-diphospho-N-acetylmuramoyl-L-alanyl-D-glutamyl-meso-2,6-diaminopimeloyl-D-alanyl-D-alanine + UMP | cytosol | 2.7.8.13 | ERR1022373.contigs.RAST.CDS.1828 | -
UAGPT3: UDP-N-acetylglucosamine-N-acetylmuramyl-(pentapeptide)pyrophosphoryl-undecaprenol N-acetylglucosamine transferase | UDP-N-acetyl-alpha-D-glucosamine(2-) + Undecaprenyl-diphospho-N-acetylmuramoyl-L-alanyl-D-glutamyl-meso-2,6-diaminopimeloyl-D-alanyl-D-alanine -> H+ + Undecaprenyl-diphospho-N-acetylmuramoyl-(N-acetylglucosamine)-L-ala-D-glu-meso-2,6-diaminopimeloyl-D-ala-D-ala + UDP | cytosol | 2.4.1.227 | ERR1022373.contigs.RAST.CDS.2428 | -
GLNSP3: glutamine synthetase (uaagmda) | ATP + Ammonium + Undecaprenyl-diphospho-N-acetylmuramoyl-(N-acetylglucosamine)-L-ala-D-glu-meso-2,6-diaminopimeloyl-D-ala-D-ala -> ADP + H+ + phosphate + Undecaprenyl-diphospho-N-acetylmuramoyl-(N-acetylglucosamine)-L-alanyl-D-glutaminyl-meso-2,6-diaminopimeloyl-D-alanyl-D-alanine | cytosol | 6.3.1.2 | ERR1022373.contigs.RAST.CDS.2110 | -
PEPGLY: Peptidoglycan subunit synthesis | Peptidoglycan polymer (n-1 subunits) + H+ + Undecaprenyl-diphospho-N-acetylmuramoyl-(N-acetylglucosamine)-L-ala-D-glu-meso-2,6-diaminopimeloyl-D-ala-D-ala -> Peptidoglycan polymer (n subunits) + CO2 + Undecaprenyl diphosphate | cytosol | - | ERR1022373.contigs.RAST.CDS.2274 | -
UDCPDP: undecaprenyl-diphosphatase | H2O + Undecaprenyl diphosphate -> H+ + phosphate + Undecaprenyl phosphate | cytosol | 3.6.1.27 | ERR1022373.contigs.RAST.CDS.3055 | -
TECAGE: Teichoic acid glucose substituted export | Peptidoglycan polymer (n-1 subunits) + Prenol-45n teichoic acid-glucose substituted <-> glycerol teichoic acid (n=45), linked, glucose substituted + Undecaprenyl phosphate | cytosol | - | ERR1022373.contigs.RAST.CDS.271 and unknown gene | -
TECAUE: Teichoic acid unsubstituted export | Peptidoglycan polymer (n-1 subunits) + Prenol-45n teichoic acid <-> glycerol teichoic acid (n=45), linked, unsubstituted + Undecaprenyl phosphate | cytosol | - | ERR1022373.contigs.RAST.CDS.271 and unknown gene | -
PGPGT: Polyglycerol-phosphate alpha-glucosyltransferase | Prenol-45n teichoic acid + 45 UDPglucose <-> 45 H+ + Prenol-45n teichoic acid-glucose substituted + 45 UDP | cytosol | - | ERR1022373.contigs.RAST.CDS.1807 | -
G1PACT: glucosamine-1-phosphate N-acetyltransferase | Acetyl-CoA + D-Glucosamine 1-phosphate -> N-Acetyl-D-glucosamine 1-phosphate + CoA + H+ | cytosol | 2.3.1.157 | ERR1022373.contigs.RAST.CDS.68 and ERR1022373.contigs.RAST.CDS.68 | -
GLNSP1: glutamine synthetase (uaaAgld) | ATP + Ammonium + Undecaprenyl-diphospho-N-acetylmuramoyl-(N-acetylglucosamine)-L-alanyl-D-glutamyl-L-lysyl-D-alanyl-D-alanine -> ADP + H+ + phosphate + Undecaprenyl-diphospho-N-acetylmuramoyl-(N-acetylglucosamine)-L-alanyl-D-glutaminyl-L-lysyl-D-alanyl-D-alanine | cytosol | 6.3.1.2 | ERR1022373.contigs.RAST.CDS.2110 | -
HDG3PACT: Hexadecanoyl(palmitoyl)-glycerol-3-phosphate O-acyltransferase | Glycerol 3-phosphate + fa6coa,Iso-C16:0 CoA Isohexadecanoyl-CoA <-> 1-hexadecanoyl-sn-glycerol 3-phosphate + CoA | cytosol | - | ERR1022373.contigs.RAST.CDS.2852 and ERR1022373.contigs.RAST.CDS.1624 | -
PGAMT: phosphoglucosamine mutase | D-Glucosamine 1-phosphate <-> D-Glucosamine 6-phosphate | cytosol | 5.4.2.10 | ERR1022373.contigs.RAST.CDS.1207 | -
SGAT: Stearoyl-glycerol-3-phosphate O-acyltransferase | Glycerol 3-phosphate + Stearoyl-CoA (n-C18:0CoA) -> 1-octadecanoyl-sn-glycerol 3-phosphate + CoA | cytosol | - | ERR1022373.contigs.RAST.CDS.2852 and ERR1022373.contigs.RAST.CDS.1624 | -
TDG3PACT: Tetradecanoyl-CoA(myristoyl)-glycerol-3-phosphate O-acyltransferase | Glycerol 3-phosphate + Tetradecanoyl-CoA (n-C14:0CoA) <-> 1-tetradecanoyl-sn-glycerol 3-phosphate + CoA | cytosol | - | ERR1022373.contigs.RAST.CDS.1624 and ERR1022373.contigs.RAST.CDS.2852 | -
TDPDRE: DTDP-4-Dehydrorhamnose 3, 5-Epimerase | dTDP-4-dehydro-6-deoxy-alpha-D-glucose(2-) -> dTDP-4-dehydro-6-deoxy-L-mannose(2-) | cytosol | 5.1.3.13 | ERR1022373.contigs.RAST.CDS.267 | -
TECA2S140: Myristoyl-lipoteichoic acid synthesis n=24 linked glucose substituted | Myristoyllipoteichoic acid (n=24), linked, unsubstituted + 24 UDPglucose <-> 24 H+ + Myristoyllipoteichoic acid (n=24), linked, glucose substituted + 24 UDP | cytosol | - | ERR1022373.contigs.RAST.CDS.1807 | -
TECA2S160: Palmitoyl-lipoteichoic acid synthesis n=24 linked glucose substituted | Palmitoyllipoteichoic acid (n=24), linked, unsubstituted + 24 UDPglucose <-> 24 H+ + Palmitoyllipoteichoic acid (n=24), linked, glucose substituted + 24 UDP | cytosol | - | ERR1022373.contigs.RAST.CDS.1807 | -
TECA2S180: Stearoyl-lipoteichoic acsd synthesis n=24 linked glucose substituted | Stearoyllipoteichoic acid (n=24), linked, unsubstituted + 24 UDPglucose <-> 24 H+ + Stearoyllipoteichoic acid (n=24), linked, glucose substituted + 24 UDP | cytosol | - | ERR1022373.contigs.RAST.CDS.1807 | -
TECA2SAI15: Anteisopentadecanoyl-lipoteichoic acid synthesis n=24 linked glucose substituted | Anteisopentadecanoyllipoteichoic acid (n=24), linked, unsubstituted + 24 UDPglucose <-> Anteisopentadecanoyllipoteichoic acid (n=24), linked, glucose substituted + 24 H+ + 24 UDP | cytosol | - | ERR1022373.contigs.RAST.CDS.1807 | -
TECA2SAI17: Anteisoheptadecanoyl-lipoteichoic acid synthesis n=24 linked glucose substituted | Anteisoheptadecanoyllipoteichoic acid (n=24), linked, unsubstituted + 24 UDPglucose <-> Anteisoheptadecanoyllipoteichoic acid (n=24), linked, glucose substituted + 24 H+ + 24 UDP | cytosol | - | ERR1022373.contigs.RAST.CDS.1807 | -
TECA2SI14: Isotetradecanoyl-lipoteichoic acid synthesis n=24 linked glucose substituted | Isotetradecanoyllipoteichoic acid (n=24), linked, unsubstituted + 24 UDPglucose <-> 24 H+ + Isotetradecanoyllipoteichoic acid (n=24), linked, glucose substituted + 24 UDP | cytosol | - | ERR1022373.contigs.RAST.CDS.1807 | -
TECA2SI15: Isopentadecanoyl-lipoteichoic acid synthesis n=24 linked glucose substituted | Isopentadecanoyllipoteichoic acid (n=24), linked, unsubstituted + 24 UDPglucose <-> 24 H+ + Isopentadecanoyllipoteichoic acid (n=24), linked, glucose substituted + 24 UDP | cytosol | - | ERR1022373.contigs.RAST.CDS.1807 | -
TECA2SI16: Isohexadecanoyl-lipoteichoic acid synthesis n=24 linked glucose substituted | Isohexadecanoyllipoteichoic acid (n=24), linked, unsubstituted + 24 UDPglucose <-> 24 H+ + Isohexadecanoyllipoteichoic acid (n=24), linked, glucose substituted + 24 UDP | cytosol | - | ERR1022373.contigs.RAST.CDS.1807 | -
TECA2SI17: Isoheptadecanoyl-lipoteichoic acid synthesis n=24 linked glucose substituted | Isoheptadecanoyllipoteichoic acid (n=24), linked, unsubstituted + 24 UDPglucose <-> 24 H+ + Isoheptadecanoyllipoteichoic acid (n=24), linked, glucose substituted + 24 UDP | cytosol | - | ERR1022373.contigs.RAST.CDS.1807 | -
TECA5S140: myristoyl-lipoteichoic acid synthesis (n=24), linked, N-acetylglucosamine substituted | Myristoyllipoteichoic acid (n=24), linked, unsubstituted + 24 UDP-N-acetyl-alpha-D-glucosamine(2-) <-> 24 H+ + Myristoyllipoteichoic acid (n=24), linked, N-acetyl-D-glucosamine + 24 UDP | cytosol | 2.7.8.- | ERR1022373.contigs.RAST.CDS.3255 | -
TECA5S160: palmitoyl-lipoteichoic acid synthesis (n=24), linked, N-acetylglucosamine substituted | Palmitoyllipoteichoic acid (n=24), linked, unsubstituted + 24 UDP-N-acetyl-alpha-D-glucosamine(2-) <-> 24 H+ + Palmitoyllipoteichoic acid (n=24), linked, N-acetyl-D-glucosamine + 24 UDP | cytosol | 2.7.8.- | ERR1022373.contigs.RAST.CDS.3255 | -
TECA5S180: stearoyl-lipoteichoic acid synthesis (n=24), linked, N-acetylglucosamine substituted | Stearoyllipoteichoic acid (n=24), linked, unsubstituted + 24 UDP-N-acetyl-alpha-D-glucosamine(2-) <-> 24 H+ + Stearoyllipoteichoic acid (n=24), linked, N-acetyl-D-glucosamine + 24 UDP | cytosol | 2.7.8.- | ERR1022373.contigs.RAST.CDS.3255 | -
TECA5SAI15: anteisopentadecanoyl-lipoteichoic acid synthesis (n=24), linked, N-acetylglucosamine substituted | Anteisopentadecanoyllipoteichoic acid (n=24), linked, unsubstituted + 24 UDP-N-acetyl-alpha-D-glucosamine(2-) <-> Anteisopentadecanoyllipoteichoic acid (n=24), linked, N-acetyl-D-glucosamine + 24 H+ + 24 UDP | cytosol | 2.7.8.- | ERR1022373.contigs.RAST.CDS.3255 | -
TECA5SAI17: anteisoheptadecanoyl-lipoteichoic acid synthesis (n=24), linked, N-acetylglucosamine substituted | Anteisoheptadecanoyllipoteichoic acid (n=24), linked, unsubstituted + 24 UDP-N-acetyl-alpha-D-glucosamine(2-) <-> Anteisoheptadecanoyllipoteichoic acid (n=24), linked, N-acetyl-D-glucosamine + 24 H+ + 24 UDP | cytosol | 2.7.8.- | ERR1022373.contigs.RAST.CDS.3255 | -
TECA5SI14: isotetradecanoyl-lipoteichoic acid synthesis (n=24), linked, N-acetylglucosamine substituted | Isotetradecanoyllipoteichoic acid (n=24), linked, unsubstituted + 24 UDP-N-acetyl-alpha-D-glucosamine(2-) <-> 24 H+ + Isotetradecanoyllipoteichoic acid (n=24), linked, N-acetyl-D-glucosamine + 24 UDP | cytosol | 2.7.8.- | ERR1022373.contigs.RAST.CDS.3255 | -
TECA5SI15: isopentadecanoyl-lipoteichoic acid synthesis (n=24), linked, N-acetylglucosamine substituted | Isopentadecanoyllipoteichoic acid (n=24), linked, unsubstituted + 24 UDP-N-acetyl-alpha-D-glucosamine(2-) <-> 24 H+ + Isopentadecanoyllipoteichoic acid (n=24), linked, N-acetyl-D-glucosamine + 24 UDP | cytosol | 2.7.8.- | ERR1022373.contigs.RAST.CDS.3255 | -
TECA5SI16: isohexadecanoyl-lipoteichoic acid synthesis (n=24), linked, N-acetylglucosamine substituted | Isohexadecanoyllipoteichoic acid (n=24), linked, unsubstituted + 24 UDP-N-acetyl-alpha-D-glucosamine(2-) <-> 24 H+ + Isohexadecanoyllipoteichoic acid (n=24), linked, N-acetyl-D-glucosamine + 24 UDP | cytosol | 2.7.8.- | ERR1022373.contigs.RAST.CDS.3255 | -
TECA5SI17: isoheptadecanoyl-lipoteichoic acid synthesis (n=24), linked, N-acetylglucosamine substituted | Isoheptadecanoyllipoteichoic acid (n=24), linked, unsubstituted + 24 UDP-N-acetyl-alpha-D-glucosamine(2-) <-> 24 H+ + Isoheptadecanoyllipoteichoic acid (n=24), linked, N-acetyl-D-glucosamine + 24 UDP | cytosol | 2.7.8.- | ERR1022373.contigs.RAST.CDS.3255 | -
UAPGR: UDP-N-acetylenolpyruvoylglucosamine reductase | H+ + NADPH + UDP-N-acetyl-3-O-(1-carboxyvinyl)-D-glucosamine -> NADP+ + UDP-N-acetylmuramate | cytosol | 1.1.1.158 | ERR1022373.contigs.RAST.CDS.929 | -
UAMAS: UDP-N-acetylmuramoyl-L-alanine synthetase | L-alanine + ATP + UDP-N-acetylmuramate -> ADP + H+ + phosphate + UDP-N-acetylmuramoyl-L-alanine | cytosol | 6.3.2.8 | ERR1022373.contigs.RAST.CDS.71 | -
UAMAGS: UDP-N-acetylmuramoyl-L-alanyl-D-glutamate synthetase | ATP + D-Glutamate + UDP-N-acetylmuramoyl-L-alanine -> ADP + H+ + phosphate + UDP-N-acetylmuramoyl-L-alanyl-D-glutamate | cytosol | 6.3.2.9 | ERR1022373.contigs.RAST.CDS.29 | -
UAAGDS: UDP-N-acetylmuramoyl-L-alanyl-D-glutamyl-meso-2,6-diaminopimelate synthetase | meso-2,6-Diaminoheptanedioate + ATP + UDP-N-acetylmuramoyl-L-alanyl-D-glutamate -> ADP + H+ + phosphate + UDP-N-acetylmuramoyl-L-alanyl-D-gamma-glutamyl-meso-2,6-diaminopimelate | cytosol | 6.3.2.13 | ERR1022373.contigs.RAST.CDS.1826 or ERR1022373.contigs.RAST.CDS.660 | -
UGMDDS: UDP-N-acetylmuramoyl-L-alanyl-D-glutamyl-meso-2,6-diaminopimeloyl-D-alanyl-D-alanine synthetase | D-Alanyl-D-alanine + ATP + UDP-N-acetylmuramoyl-L-alanyl-D-gamma-glutamyl-meso-2,6-diaminopimelate -> ADP + H+ + phosphate + UDP-N-acetylmuramoyl-L-alanyl-D-glutamyl-meso-2,6-diaminopimeloyl-D-alanyl-D-alanine | cytosol | 6.3.2.15 | - | -
UDCPDPS: Undecaprenyl diphosphate synthase | Farnesyl diphosphate + 8 Isopentenyl diphosphate -> 8 Diphosphate + Undecaprenyl diphosphate | cytosol | 2.5.1.31 | ERR1022373.contigs.RAST.CDS.2544 or ERR1022373.contigs.RAST.CDS.2877 | -